Pathway: Thiamine metabolism - Treponema pallidum subsp. pallidum SS14
KEGG pathway tpp00730
Organism: Treponema pallidum subsp. pallidum SS14 (Prokaryotes > Bacteria > Spirochaetota > Treponema)
Projected from a reference pathway through KEGG orthologs, so not all of it need apply to this organism.
Class: Metabolism > Metabolism of cofactors and vitamins

## Reactions
Adenylyl-[sulfur-carrier protein] => Thiocarboxy-[sulfur-carrier protein]. [Enzyme]-S-sulfanylcysteine + Adenylyl-[sulfur-carrier protein] + Reduced acceptor <=> AMP + Thiocarboxy-[sulfur-carrier protein] + [Enzyme]-cysteine + Acceptor (R07461, EC 2.8.1.4). Catalysed by tRNA uracil 4-sulfurtransferase: TPASS_0559.
Thiamine => Thiamin diphosphate. ATP + Thiamine <=> AMP + Thiamin diphosphate (R00619, EC 2.7.6.2). Catalysed by thiamine pyrophosphokinase: TPASS_0518.
Thiamin diphosphate => Thiamin triphosphate. Thiamin diphosphate + ADP <=> Thiamin triphosphate + AMP (R11319, EC 2.7.4.3). Catalysed by adenylate kinase: adk (TPASS_0595).
D-Glyceraldehyde 3-phosphate + Pyruvate => 1-Deoxy-D-xylulose 5-phosphate. Pyruvate + D-Glyceraldehyde 3-phosphate <=> 1-Deoxy-D-xylulose 5-phosphate + CO2 (R05636, EC 2.2.1.7). Catalysed by 1-deoxy-D-xylulose-5-phosphate synthase: dxs (TPASS_0824).
[Enzyme]-cysteine + L-Cysteine => [Enzyme]-S-sulfanylcysteine. [Enzyme]-cysteine + L-Cysteine <=> [Enzyme]-S-sulfanylcysteine + L-Alanine (R07460, EC 2.8.1.7). Catalysed by cysteine desulfurase: nifS2 (TPASS_0863).
